AGORA2 Staphylococcus aureus M0306: Peptide metabolism
Organism: Staphylococcus aureus M0306
18 reactions and 3 genes.

reaction | equation | compartment | EC | gene rule | PMID
ALAASP1c: Hydrolysis of L-alanyl-L-aspartate | L-alanyl-L-aspartate + H2O <=> L-alanine + L-aspartate | cytosol | 3.4.11.23 | UGQ_RS13450 or UGQ_RS08335 or UGQ_RS11540 | -
ALAGLN1c: Hydrolysis of L-alanyl-L-glutamine | L-alanyl-L-glutamine + H2O <=> L-alanine + L-glutamine | cytosol | 3.4.11.23 | UGQ_RS13450 or UGQ_RS08335 or UGQ_RS11540 | -
ALAGLU1c: Hydrolysis of L-alanyl-L-glutamate | L-alanyl-L-glutamate + H2O <=> L-alanine + L-glutamate | cytosol | 3.4.11.23 | UGQ_RS13450 or UGQ_RS08335 or UGQ_RS11540 | -
ALAGLY1c: Hydrolysis of L-alanylglycine | L-alanylglycine + H2O <=> L-alanine + Glycine | cytosol | 3.4.11.23 | UGQ_RS13450 or UGQ_RS08335 or UGQ_RS11540 | -
ALAHIS1c: Hydrolysis of L-alanyl-L-histidine | L-alanyl-L-histidine + H2O <=> L-alanine + L-histidine | cytosol | 3.4.11.23 | UGQ_RS13450 or UGQ_RS08335 or UGQ_RS11540 | -
ALALEU1c: Hydrolysis of L-alanyl-L-leucine | L-alanyl-L-leucine + H2O <=> L-alanine + L-leucine | cytosol | 3.4.11.23 | UGQ_RS13450 or UGQ_RS08335 or UGQ_RS11540 | -
ALATHR1c: Hydrolysis of L-alanyl-L-threonine | L-alanyl-L-threonine + H2O <=> L-alanine + L-threonine | cytosol | 3.4.11.23 | UGQ_RS13450 or UGQ_RS08335 or UGQ_RS11540 | -
METALA1c: Hydrolysis of L-methionyl-L-alanine | H2O + L-methionyl-L-alanine <=> L-alanine + L-methionine | cytosol | 3.4.11.23 | UGQ_RS13450 or UGQ_RS08335 or UGQ_RS11540 | -
GLYMET1c: Hydrolysis of Glycyl-L-methionine | Glycyl-L-methionine + H2O <=> Glycine + L-methionine | cytosol | 3.4.11.23 | UGQ_RS13450 or UGQ_RS08335 or UGQ_RS11540 | -
GLYASN1c: Hydrolysis of Glycyl-L-asparagine | Glycyl-L-asparagine + H2O <=> L-asparagine + Glycine | cytosol | 3.4.11.23 | UGQ_RS13450 or UGQ_RS08335 or UGQ_RS11540 | -
GLYASP1c: Hydrolysis of Glycyl-L-aspartate | Glycyl-L-aspartate + H2O <=> L-aspartate + Glycine | cytosol | 3.4.11.23 | UGQ_RS13450 or UGQ_RS08335 or UGQ_RS11540 | -
GLYGLN1c: Hydrolysis of Glycyl-L-glutamine | Glycyl-L-glutamine + H2O <=> L-glutamine + Glycine | cytosol | 3.4.11.23 | UGQ_RS13450 or UGQ_RS08335 or UGQ_RS11540 | -
GLYGLU1c: Hydrolysis of Glycyl-L-glutamate | Glycyl-L-glutamate + H2O <=> L-glutamate + Glycine | cytosol | 3.4.11.23 | UGQ_RS13450 or UGQ_RS08335 or UGQ_RS11540 | -
GLYLEUHYDROc: Hydrolysis of Glycylleucine | Glycylleucine + H2O <=> Glycine + L-leucine | cytosol | 3.4.11.2 | UGQ_RS13450 or UGQ_RS08335 or UGQ_RS11540 | -
GLYPHEHYc: Hydrolysis of Glycylphenylalanine | Glycylphenylalanine + H2O <=> Glycine + L-phenylalanine | cytosol | 3.4.11.2 | UGQ_RS13450 or UGQ_RS08335 or UGQ_RS11540 | -
GLYPROPRO1c: Hydrolysis of Prolylglycine | Glycylproline + H2O <=> Glycine + L-proline | cytosol | 3.4.13.18 | UGQ_RS13450 or UGQ_RS08335 or UGQ_RS11540 | -
GLYTYR1c: Hydrolysis of Glycyl-L-tyrosine | Glycyl-L-tyrosine + H2O <=> Glycine + L-tyrosine | cytosol | 3.4.11.23 | UGQ_RS13450 or UGQ_RS08335 or UGQ_RS11540 | -
AMPTASEGC: Gly-Cys aminopeptidase | Gly-Cys + H2O => L-cysteine + Glycine | cytosol | - | UGQ_RS13450 or UGQ_RS08335 or UGQ_RS11540 | -